# Fatty acid metabolism - Mammaliicoccus fleurettii
KEGG pathway sff01212
Organism: Mammaliicoccus fleurettii (Prokaryotes > Bacteria > Bacilli > Mammaliicoccus)
The steps and any description are KEGG's general ones. This genome's genes are matched to them by orthology.
Class: Pathway map

Fatty acid biosynthesis, elongation (module M00083, complete in this genome)
Step 1: Acetyl-[acyl-carrier protein] + Malonyl-[acyl-carrier protein] => Acetoacetyl-[acp]. Acetyl-[acyl-carrier protein] + Malonyl-[acyl-carrier protein] <=> Acetoacetyl-[acp] + CO2 + Acyl-carrier protein (R04355, EC 2.3.1.179). Catalysed by 3-oxoacyl-[acyl-carrier-protein] synthase II: fabF (FOB90_10620).
Step 2: Acetoacetyl-[acp] => (3R)-3-Hydroxybutanoyl-[acyl-carrier protein]. (3R)-3-Hydroxybutanoyl-[acyl-carrier protein] + NADP+ <=> Acetoacetyl-[acp] + NADPH + H+ (R04533, EC 1.1.1.100). Catalysed by 3-oxoacyl-[acyl-carrier protein] reductase: FOB90_00160, fabG (FOB90_11855).
Step 3: (3R)-3-Hydroxybutanoyl-[acyl-carrier protein] => But-2-enoyl-[acyl-carrier protein]. (3R)-3-Hydroxybutanoyl-[acyl-carrier protein] <=> But-2-enoyl-[acyl-carrier protein] + H2O (R04428, EC 4.2.1.59). Catalysed by 3-hydroxyacyl-[acyl-carrier-protein] dehydratase: fabZ (FOB90_04145).
Step 4: But-2-enoyl-[acyl-carrier protein] => Butyryl-[acp]. Butyryl-[acp] + NAD+ <=> But-2-enoyl-[acyl-carrier protein] + NADH + H+ (R04429, EC 1.3.1.9). Catalysed by enoyl-[acyl-carrier protein] reductase I: fabI (FOB90_10735). Alternatively: Butyryl-[acp] + NADP+ <=> But-2-enoyl-[acyl-carrier protein] + NADPH + H+ (R04430, EC 1.3.1.10). Catalysed by enoyl-[acyl-carrier protein] reductase I: fabI.
Step 5: Butyryl-[acp] + Malonyl-[acyl-carrier protein] => 3-Oxohexanoyl-[acp]. Butyryl-[acp] + Malonyl-[acyl-carrier protein] <=> 3-Oxohexanoyl-[acp] + CO2 + Acyl-carrier protein (R04952, EC 2.3.1.179). Catalysed by 3-oxoacyl-[acyl-carrier-protein] synthase II: fabF.
Step 6: 3-Oxohexanoyl-[acp] => (3R)-3-Hydroxyhexanoyl-[acyl-carrier protein]. (3R)-3-Hydroxyhexanoyl-[acyl-carrier protein] + NADP+ <=> 3-Oxohexanoyl-[acp] + NADPH + H+ (R04953, EC 1.1.1.100). Catalysed by 3-oxoacyl-[acyl-carrier protein] reductase: FOB90_00160, fabG.
Step 7: (3R)-3-Hydroxyhexanoyl-[acyl-carrier protein] => trans-Hex-2-enoyl-[acp]. (3R)-3-Hydroxyhexanoyl-[acyl-carrier protein] <=> trans-Hex-2-enoyl-[acp] + H2O (R04954, EC 4.2.1.59). Catalysed by 3-hydroxyacyl-[acyl-carrier-protein] dehydratase: fabZ.
Step 8: trans-Hex-2-enoyl-[acp] => Hexanoyl-[acp]. Hexanoyl-[acp] + NAD+ <=> trans-Hex-2-enoyl-[acp] + NADH + H+ (R04955, EC 1.3.1.9). Catalysed by enoyl-[acyl-carrier protein] reductase I: fabI. Alternatively: Hexanoyl-[acp] + NADP+ <=> trans-Hex-2-enoyl-[acp] + NADPH + H+ (R04956, EC 1.3.1.10). Catalysed by enoyl-[acyl-carrier protein] reductase I: fabI.
Step 9: Hexanoyl-[acp] + Malonyl-[acyl-carrier protein] => 3-Oxooctanoyl-[acp]. Hexanoyl-[acp] + Malonyl-[acyl-carrier protein] <=> 3-Oxooctanoyl-[acp] + CO2 + Acyl-carrier protein (R04957, EC 2.3.1.179). Catalysed by 3-oxoacyl-[acyl-carrier-protein] synthase II: fabF.
Step 10: 3-Oxooctanoyl-[acp] => (3R)-3-Hydroxyoctanoyl-[acyl-carrier protein]. (3R)-3-Hydroxyoctanoyl-[acyl-carrier protein] + NADP+ <=> 3-Oxooctanoyl-[acp] + NADPH + H+ (R04536, EC 1.1.1.100). Catalysed by 3-oxoacyl-[acyl-carrier protein] reductase: FOB90_00160, fabG.
Step 11: (3R)-3-Hydroxyoctanoyl-[acyl-carrier protein] => trans-Oct-2-enoyl-[acp]. (3R)-3-Hydroxyoctanoyl-[acyl-carrier protein] <=> trans-Oct-2-enoyl-[acp] + H2O (R04537, EC 4.2.1.59). Catalysed by 3-hydroxyacyl-[acyl-carrier-protein] dehydratase: fabZ.
Step 12: trans-Oct-2-enoyl-[acp] => Octanoyl-[acp]. Octanoyl-[acp] + NAD+ <=> trans-Oct-2-enoyl-[acp] + NADH + H+ (R04958, EC 1.3.1.9). Catalysed by enoyl-[acyl-carrier protein] reductase I: fabI. Alternatively: Octanoyl-[acp] + NADP+ <=> trans-Oct-2-enoyl-[acp] + NADPH + H+ (R04959, EC 1.3.1.10). Catalysed by enoyl-[acyl-carrier protein] reductase I: fabI.
Step 13: Octanoyl-[acp] + Malonyl-[acyl-carrier protein] => 3-Oxodecanoyl-[acp]. Octanoyl-[acp] + Malonyl-[acyl-carrier protein] <=> 3-Oxodecanoyl-[acp] + CO2 + Acyl-carrier protein (R04960, EC 2.3.1.179). Catalysed by 3-oxoacyl-[acyl-carrier-protein] synthase II: fabF.
Step 14: 3-Oxodecanoyl-[acp] => (3R)-3-Hydroxydecanoyl-[acyl-carrier protein]. (3R)-3-Hydroxydecanoyl-[acyl-carrier protein] + NADP+ <=> 3-Oxodecanoyl-[acp] + NADPH (R04534, EC 1.1.1.100). Catalysed by 3-oxoacyl-[acyl-carrier protein] reductase: FOB90_00160, fabG.
Step 15: (3R)-3-Hydroxydecanoyl-[acyl-carrier protein] => trans-Dec-2-enoyl-[acp]. (3R)-3-Hydroxydecanoyl-[acyl-carrier protein] <=> trans-Dec-2-enoyl-[acp] + H2O (R04535, EC 4.2.1.59). Catalysed by 3-hydroxyacyl-[acyl-carrier-protein] dehydratase: fabZ.
Step 16: trans-Dec-2-enoyl-[acp] => Decanoyl-[acp]. Decanoyl-[acp] + NAD+ <=> trans-Dec-2-enoyl-[acp] + NADH + H+ (R04961, EC 1.3.1.9). Catalysed by enoyl-[acyl-carrier protein] reductase I: fabI. Alternatively: Decanoyl-[acp] + NADP+ <=> trans-Dec-2-enoyl-[acp] + NADPH + H+ (R04962, EC 1.3.1.10). Catalysed by enoyl-[acyl-carrier protein] reductase I: fabI.
Step 17: Decanoyl-[acp] + Malonyl-[acyl-carrier protein] => 3-Oxododecanoyl-[acp]. Decanoyl-[acp] + Malonyl-[acyl-carrier protein] <=> 3-Oxododecanoyl-[acp] + CO2 + Acyl-carrier protein (R04963, EC 2.3.1.179). Catalysed by 3-oxoacyl-[acyl-carrier-protein] synthase II: fabF.
Step 18: 3-Oxododecanoyl-[acp] => (3R)-3-Hydroxydodecanoyl-[acyl-carrier protein]. (3R)-3-Hydroxydodecanoyl-[acyl-carrier protein] + NADP+ <=> 3-Oxododecanoyl-[acp] + NADPH + H+ (R04964, EC 1.1.1.100). Catalysed by 3-oxoacyl-[acyl-carrier protein] reductase: FOB90_00160, fabG.
Step 19: (3R)-3-Hydroxydodecanoyl-[acyl-carrier protein] => trans-Dodec-2-enoyl-[acp]. (3R)-3-Hydroxydodecanoyl-[acyl-carrier protein] <=> trans-Dodec-2-enoyl-[acp] + H2O (R04965, EC 4.2.1.59). Catalysed by 3-hydroxyacyl-[acyl-carrier-protein] dehydratase: fabZ.
Step 20: trans-Dodec-2-enoyl-[acp] => Dodecanoyl-[acyl-carrier protein]. Dodecanoyl-[acyl-carrier protein] + NAD+ <=> trans-Dodec-2-enoyl-[acp] + NADH + H+ (R04724, EC 1.3.1.9). Catalysed by enoyl-[acyl-carrier protein] reductase I: fabI. Alternatively: Dodecanoyl-[acyl-carrier protein] + NADP+ <=> trans-Dodec-2-enoyl-[acp] + NADPH + H+ (R04725, EC 1.3.1.10). Catalysed by enoyl-[acyl-carrier protein] reductase I: fabI.
Step 21: Dodecanoyl-[acyl-carrier protein] + Malonyl-[acyl-carrier protein] => 3-Oxotetradecanoyl-[acp]. Dodecanoyl-[acyl-carrier protein] + Malonyl-[acyl-carrier protein] <=> 3-Oxotetradecanoyl-[acp] + CO2 + Acyl-carrier protein (R04726, EC 2.3.1.179). Catalysed by 3-oxoacyl-[acyl-carrier-protein] synthase II: fabF.
Step 22: 3-Oxotetradecanoyl-[acp] => (3R)-3-Hydroxytetradecanoyl-[acyl-carrier protein]. (3R)-3-Hydroxytetradecanoyl-[acyl-carrier protein] + NADP+ <=> 3-Oxotetradecanoyl-[acp] + NADPH + H+ (R04566, EC 1.1.1.100). Catalysed by 3-oxoacyl-[acyl-carrier protein] reductase: FOB90_00160, fabG.
Step 23: (3R)-3-Hydroxytetradecanoyl-[acyl-carrier protein] => trans-Tetradec-2-enoyl-[acp]. (3R)-3-Hydroxytetradecanoyl-[acyl-carrier protein] <=> trans-Tetradec-2-enoyl-[acp] + H2O (R04568, EC 4.2.1.59). Catalysed by 3-hydroxyacyl-[acyl-carrier-protein] dehydratase: fabZ.
Step 24: trans-Tetradec-2-enoyl-[acp] => Tetradecanoyl-[acp]. Tetradecanoyl-[acp] + NAD+ <=> trans-Tetradec-2-enoyl-[acp] + NADH + H+ (R04966, EC 1.3.1.9). Catalysed by enoyl-[acyl-carrier protein] reductase I: fabI. Alternatively: Tetradecanoyl-[acp] + NADP+ <=> trans-Tetradec-2-enoyl-[acp] + NADPH + H+ (R04967, EC 1.3.1.10). Catalysed by enoyl-[acyl-carrier protein] reductase I: fabI.
Step 25: Tetradecanoyl-[acp] + Malonyl-[acyl-carrier protein] => 3-Oxohexadecanoyl-[acp]. Tetradecanoyl-[acp] + Malonyl-[acyl-carrier protein] <=> 3-Oxohexadecanoyl-[acp] + CO2 + Acyl-carrier protein (R04968, EC 2.3.1.179). Catalysed by 3-oxoacyl-[acyl-carrier-protein] synthase II: fabF.
Step 26: 3-Oxohexadecanoyl-[acp] => (3R)-3-Hydroxypalmitoyl-[acyl-carrier protein]. (3R)-3-Hydroxypalmitoyl-[acyl-carrier protein] + NADP+ <=> 3-Oxohexadecanoyl-[acp] + NADPH + H+ (R04543, EC 1.1.1.100). Catalysed by 3-oxoacyl-[acyl-carrier protein] reductase: FOB90_00160, fabG.
Step 27: (3R)-3-Hydroxypalmitoyl-[acyl-carrier protein] => trans-Hexadec-2-enoyl-[acp]. (3R)-3-Hydroxypalmitoyl-[acyl-carrier protein] <=> trans-Hexadec-2-enoyl-[acp] + H2O (R04544, EC 4.2.1.59). Catalysed by 3-hydroxyacyl-[acyl-carrier-protein] dehydratase: fabZ.
Step 28: trans-Hexadec-2-enoyl-[acp] => Hexadecanoyl-[acp]. Hexadecanoyl-[acp] + NAD+ <=> trans-Hexadec-2-enoyl-[acp] + NADH + H+ (R04969, EC 1.3.1.9). Catalysed by enoyl-[acyl-carrier protein] reductase I: fabI. Alternatively: Hexadecanoyl-[acp] + NADP+ <=> trans-Hexadec-2-enoyl-[acp] + NADPH + H+ (R04970, EC 1.3.1.10). Catalysed by enoyl-[acyl-carrier protein] reductase I: fabI.

Fatty acid biosynthesis, initiation (module M00082, complete in this genome)
Step 1: Acetyl-CoA => Malonyl-CoA. ATP + Acetyl-CoA + HCO3- <=> ADP + Orthophosphate + Malonyl-CoA (R00742, EC 6.4.1.2). Catalysed by acetyl-CoA carboxylase, biotin carboxylase subunit: accC (FOB90_01585), FOB90_01990; acetyl-CoA carboxylase carboxyl transferase subunit alpha: FOB90_02410; acetyl-CoA carboxylase carboxyl transferase subunit beta: FOB90_02415; acetyl-CoA carboxylase biotin carboxyl carrier protein: accB (FOB90_01590), FOB90_01995.
Step 2: Malonyl-CoA => Malonyl-[acyl-carrier protein]. Malonyl-CoA + Acyl-carrier protein <=> CoA + Malonyl-[acyl-carrier protein] (R01626, EC 2.3.1.39). Catalysed by [acyl-carrier-protein] S-malonyltransferase: fabD (FOB90_11850).
Step 3: From the substrate of step 1: Acetyl-CoA => Acetyl-[acyl-carrier protein]. Reaction R01624. No gene is listed for this step.
Step 4: Acetyl-[acyl-carrier protein] + Malonyl-[acyl-carrier protein] => Acetoacetyl-[acp]. Reaction R04355 (fabF), as in step 1 of module M00083.
* Alternative to steps 3-4: Acetyl-CoA + Malonyl-[acyl-carrier protein] => Acetoacetyl-[acp]. Acetyl-CoA + Malonyl-[acyl-carrier protein] <=> Acetoacetyl-[acp] + CoA + CO2 (R10707, EC 2.3.1.180). Catalysed by 3-oxoacyl-[acyl-carrier-protein] synthase III: fabH (FOB90_10615).

Further reactions
* (S)-3-Hydroxyhexadecanoyl-CoA <=> 3-Oxopalmitoyl-CoA. (S)-3-Hydroxyhexadecanoyl-CoA + NAD+ <=> 3-Oxopalmitoyl-CoA + NADH + H+ (R04737, EC 1.1.1.35). Catalysed by 3-hydroxyacyl-CoA dehydrogenase: FOB90_06535.
* 3-Oxopalmitoyl-CoA <=> Tetradecanoyl-CoA + Acetyl-CoA. Tetradecanoyl-CoA + Acetyl-CoA <=> CoA + 3-Oxopalmitoyl-CoA (R03991, EC 2.3.1.16). Catalysed by acetyl-CoA acyltransferase: FOB90_06540.
* (S)-3-Hydroxytetradecanoyl-CoA <=> 3-Oxotetradecanoyl-CoA. (S)-3-Hydroxytetradecanoyl-CoA + NAD+ <=> 3-Oxotetradecanoyl-CoA + NADH (R04739, EC 1.1.1.35). Catalysed by 3-hydroxyacyl-CoA dehydrogenase: FOB90_06535.
* 3-Oxotetradecanoyl-CoA <=> Lauroyl-CoA + Acetyl-CoA. Lauroyl-CoA + Acetyl-CoA <=> CoA + 3-Oxotetradecanoyl-CoA (R03858, EC 2.3.1.16). Catalysed by acetyl-CoA acyltransferase: FOB90_06540.
* (S)-3-Hydroxydodecanoyl-CoA <=> 3-Oxododecanoyl-CoA. (S)-3-Hydroxydodecanoyl-CoA + NAD+ <=> 3-Oxododecanoyl-CoA + NADH + H+ (R04741, EC 1.1.1.35). Catalysed by 3-hydroxyacyl-CoA dehydrogenase: FOB90_06535.
* 3-Oxododecanoyl-CoA <=> Decanoyl-CoA + Acetyl-CoA. Decanoyl-CoA + Acetyl-CoA <=> CoA + 3-Oxododecanoyl-CoA (R04742, EC 2.3.1.16). Catalysed by acetyl-CoA acyltransferase: FOB90_06540.
* (S)-Hydroxydecanoyl-CoA <=> 3-Oxodecanoyl-CoA. (S)-Hydroxydecanoyl-CoA + NAD+ <=> 3-Oxodecanoyl-CoA + NADH + H+ (R04743, EC 1.1.1.35). Catalysed by 3-hydroxyacyl-CoA dehydrogenase: FOB90_06535.
* 3-Oxodecanoyl-CoA <=> Octanoyl-CoA + Acetyl-CoA. Octanoyl-CoA + Acetyl-CoA <=> CoA + 3-Oxodecanoyl-CoA (R03778, EC 2.3.1.16). Catalysed by acetyl-CoA acyltransferase: FOB90_06540.
* (S)-3-Hydroxyoctanoyl-CoA <=> 3-Oxooctanoyl-CoA. (S)-3-Hydroxyoctanoyl-CoA + NAD+ <=> 3-Oxooctanoyl-CoA + NADH + H+ (R04745, EC 1.1.1.35). Catalysed by 3-hydroxyacyl-CoA dehydrogenase: FOB90_06535.
* 3-Oxooctanoyl-CoA <=> Hexanoyl-CoA + Acetyl-CoA. Hexanoyl-CoA + Acetyl-CoA <=> CoA + 3-Oxooctanoyl-CoA (R04747, EC 2.3.1.16). Catalysed by acetyl-CoA acyltransferase: FOB90_06540.
* (S)-Hydroxyhexanoyl-CoA <=> 3-Oxohexanoyl-CoA. (S)-Hydroxyhexanoyl-CoA + NAD+ <=> 3-Oxohexanoyl-CoA + NADH + H+ (R04748, EC 1.1.1.35). Catalysed by 3-hydroxyacyl-CoA dehydrogenase: FOB90_06535.
* 3-Oxohexanoyl-CoA <=> Butanoyl-CoA + Acetyl-CoA. Acetyl-CoA + Butanoyl-CoA <=> CoA + 3-Oxohexanoyl-CoA (R01177, EC 2.3.1.16). Catalysed by acetyl-CoA acyltransferase: FOB90_06540.
* (S)-3-Hydroxybutanoyl-CoA <=> Acetoacetyl-CoA. (S)-3-Hydroxybutanoyl-CoA + NAD+ <=> Acetoacetyl-CoA + NADH + H+ (R01975, EC 1.1.1.35). Catalysed by 3-hydroxyacyl-CoA dehydrogenase: FOB90_06535.
* Acetoacetyl-CoA <=> Acetyl-CoA. 2 Acetyl-CoA <=> CoA + Acetoacetyl-CoA (R00238, EC 2.3.1.16). Catalysed by acetyl-CoA acyltransferase: FOB90_06540.
* Hexadecanoic acid => Palmitoyl-CoA. ATP + Hexadecanoic acid + CoA <=> AMP + Palmitoyl-CoA + Diphosphate (R01280, EC 6.2.1.3). Catalysed by long-chain-fatty-acid---CoA ligase: FOB90_06525.
* Hexadecanoyl-[acp] => 3-Oxostearoyl-[acp]. Hexadecanoyl-[acp] + Malonyl-[acyl-carrier protein] <=> 3-Oxostearoyl-[acp] + Acyl-carrier protein + CO2 (R07762, EC 2.3.1.179). Catalysed by 3-oxoacyl-[acyl-carrier-protein] synthase II: fabF.
* 3-Oxostearoyl-[acp] => (3R)-3-Hydroxyoctadecanoyl-[acyl-carrier protein]. 3-Oxostearoyl-[acp] + NADPH + H+ <=> (3R)-3-Hydroxyoctadecanoyl-[acyl-carrier protein] + NADP+ (R07763, EC 1.1.1.100). Catalysed by 3-oxoacyl-[acyl-carrier protein] reductase: FOB90_00160, fabG.
* (3R)-3-Hydroxyoctadecanoyl-[acyl-carrier protein] => (2E)-Octadecenoyl-[acp]. (3R)-3-Hydroxyoctadecanoyl-[acyl-carrier protein] <=> (2E)-Octadecenoyl-[acp] + H2O (R07764, EC 2.3.1.-, 4.2.1.-). Catalysed by 3-hydroxyacyl-[acyl-carrier-protein] dehydratase: fabZ.
* (2E)-Octadecenoyl-[acp] => Octadecanoyl-[acyl-carrier protein]. (2E)-Octadecenoyl-[acp] + NADH + H+ <=> Octadecanoyl-[acyl-carrier protein] + NAD+ (R07765, EC 1.3.1.9). Catalysed by enoyl-[acyl-carrier protein] reductase I: fabI.

Modules complete in this genome
* beta-Oxidation, acyl-CoA synthesis (M00086)
* Fatty acid biosynthesis, initiation (M00082)
* Fatty acid biosynthesis, elongation (M00083)
